One subsystem of irreversible_cochliobolus_maize_leaf_community (niazchebuet/mazie_CH), a genome-scale metabolic model of an organism or community that the file does not name: 68 reactions and 98 genes (part 1 of 2).
The model file names no subsystems; reactions are grouped by the subsystem or pathway that their identifiers have in BiGG, VMH, KEGG or MetaCyc, so a group may be only a fragment of its pathway.

reaction | equation | compartment | EC | gene rule | PMID
Alpha,alpha-trehalase | Water + alpha,alpha-Trehalose -> 2 D-Glucose | cytosol | 3.2.1.28 | 216917 | -
Glucoamylase | Glycogen + Water (extracellular) -> alpha-D-Glucose (extracellular) | extracellular space | 3.2.1.48 | 373346 | -
UDP-glucose D-fructose-6-phosphate 2-alpha-D-glucosyltransferase | D-Fructose 6-Phosphate + UDP-Glucose -> Sucrose 6'-Phosphate + UDP | cytosol | - | GRMZM2G055331 | -
sucrose-6F-phosphate phosphohydrolase | H2O + Sucrose 6'-Phosphate -> Orthophosphate + Sucrose | cytosol | - | GRMZM2G097641 or spp1 | -
UDP-glucose D-fructose-6-phosphate 2-alpha-D-glucosyltransferase | D-Fructose 6-Phosphate + UDP-Glucose -> Sucrose 6'-Phosphate + UDP | d | - | GRMZM2G055331 | -
sucrose-6F-phosphate phosphohydrolase | H2O + Sucrose 6'-Phosphate -> Orthophosphate + Sucrose | d | - | GRMZM2G097641 or spp1 | -
ATP alpha-D-glucose-1-phosphate adenylyltransferase | ATP + D-Glucose 1-Phosphate -> ADP-D-Glucose + Diphosphate | mitochondrion | - | GRMZM2G144002 or GRMZM2G391936 or GRMZM2G144002 or GRMZM2G163437 or GRMZM2G391936 or GRMZM2G163437 | -
ATP alpha-D-glucose-1-phosphate adenylyltransferase | ATP + D-Glucose 1-Phosphate -> ADP-D-Glucose + Diphosphate | d | - | GRMZM2G144002 or GRMZM2G391936 or GRMZM2G144002 or GRMZM2G163437 or GRMZM2G391936 or GRMZM2G163437 | -
ATP alpha-D-glucose-1-phosphate adenylyltransferase | ATP + D-Glucose 1-Phosphate -> ADP-D-Glucose + Diphosphate | nucleus | - | GRMZM2G144002 or GRMZM2G391936 or GRMZM2G144002 or GRMZM2G163437 or GRMZM2G391936 or GRMZM2G163437 | -
GTP alpha-D-glucose-1-phosphate guanylyltransferase | GTP + D-Glucose 1-Phosphate -> GDP-D-Glucose + Diphosphate | d | - | - | -
GDPglucose 1,4-beta-D-glucan 4-beta-D-glucosyltransferase | 30 GDP-D-Glucose -> 30 GDP + 1-4-Beta-D-Glucan | d | - | (cesa12 and cesa11 and cesa11) or cesa1 or cesa4 or cesa8 or cesa7 or cesa2 or cesa3 or cesa9 or cesa5 or cesa6 | -
1,4-(1,3 1,4)-beta-D-Glucan 4-glucanohydrolase | 15 H2O + 1-4-Beta-D-Glucan -> 15 Cellobiose | d | - | - | -
UDP-D-glucuronate carboxy-lyase (UDP-D-xylose-forming) | UDP-Glucuronate -> CO2 + UDP-D-Xylose | cytosol | - | GRMZM2G347717 | -
UDP-D-xylose 1,4-beta-D-xylan 4-beta-D-xylosyltransferase | UDP-D-Xylose -> UDP + 1,4-Beta-D-Xylan | cytosol | - | GRMZM2G118959 or GRMZM2G012874 or GRMZM2G118959 or GRMZM2G150302 or GRMZM2G118959 or GRMZM2G113655 or GRMZM2G118959 or GRMZM2G040630 or GRMZM2G118959 or GRMZM2G160585 or GRMZM2G118959 or GRMZM2G076307 or GRMZM2G118959 or GRMZM2G001079 or GRMZM2G012874 or GRMZM2G150302 or GRMZM2G012874 or GRMZM2G113655 or GRMZM2G012874 or GRMZM2G040630 or GRMZM2G012874 or GRMZM2G160585 or GRMZM2G012874 or GRMZM2G076307 or GRMZM2G012874 or GRMZM2G001079 or GRMZM2G150302 or GRMZM2G113655 or GRMZM2G150302 or GRMZM2G040630 or GRMZM2G150302 or GRMZM2G160585 or GRMZM2G150302 or GRMZM2G076307 or GRMZM2G150302 or GRMZM2G001079 or GRMZM2G113655 or GRMZM2G040630 or GRMZM2G113655 or GRMZM2G160585 or GRMZM2G113655 or GRMZM2G076307 or GRMZM2G113655 or GRMZM2G001079 or GRMZM2G040630 or GRMZM2G160585 or GRMZM2G040630 or GRMZM2G076307 or GRMZM2G040630 or GRMZM2G001079 or GRMZM2G160585 or GRMZM2G076307 or GRMZM2G160585 or GRMZM2G001079 or GRMZM2G076307 or GRMZM2G001079 | -
D-xylose xylohydrolase | H2O + 1,4-Beta-D-Xylan -> D-Xylose | cytosol | - | - | -
UDP-D-glucuronate carboxy-lyase (UDP-D-xylose-forming) | UDP-Glucuronate -> CO2 + UDP-D-Xylose | d | - | GRMZM2G347717 | -
UDP-D-xylose 1,4-beta-D-xylan 4-beta-D-xylosyltransferase | UDP-D-Xylose -> UDP + 1,4-Beta-D-Xylan | d | - | GRMZM2G118959 or GRMZM2G012874 or GRMZM2G118959 or GRMZM2G150302 or GRMZM2G118959 or GRMZM2G113655 or GRMZM2G118959 or GRMZM2G040630 or GRMZM2G118959 or GRMZM2G160585 or GRMZM2G118959 or GRMZM2G076307 or GRMZM2G118959 or GRMZM2G001079 or GRMZM2G012874 or GRMZM2G150302 or GRMZM2G012874 or GRMZM2G113655 or GRMZM2G012874 or GRMZM2G040630 or GRMZM2G012874 or GRMZM2G160585 or GRMZM2G012874 or GRMZM2G076307 or GRMZM2G012874 or GRMZM2G001079 or GRMZM2G150302 or GRMZM2G113655 or GRMZM2G150302 or GRMZM2G040630 or GRMZM2G150302 or GRMZM2G160585 or GRMZM2G150302 or GRMZM2G076307 or GRMZM2G150302 or GRMZM2G001079 or GRMZM2G113655 or GRMZM2G040630 or GRMZM2G113655 or GRMZM2G160585 or GRMZM2G113655 or GRMZM2G076307 or GRMZM2G113655 or GRMZM2G001079 or GRMZM2G040630 or GRMZM2G160585 or GRMZM2G040630 or GRMZM2G076307 or GRMZM2G040630 or GRMZM2G001079 or GRMZM2G160585 or GRMZM2G076307 or GRMZM2G160585 or GRMZM2G001079 or GRMZM2G076307 or GRMZM2G001079 | -
D-xylose xylohydrolase | H2O [cytosol] + 1,4-Beta-D-Xylan [d] -> D-Xylose [d] | several | - | - | -
UDP-glucuronate 4-epimerase | UDP-Glucuronate -> UDP-D-Galacturonate | cytosol | - | GRMZM2G170336 or GRMZM2G017678 or GRMZM2G163610 or AC212361.3_FG010 or AC206185.3_FG002 or AC212667.3_FG005 or GRMZM2G455306 or GRMZM2G429118 or GRMZM2G110558 or GRMZM2G052357 or GRMZM2G042179 or GRMZM2G161233 | -
UDP-D-galacturonate 1,4-alpha-poly-D-galacturonate 4-alpha-D-galacturonosyltransferase | 10.8333 UDP-D-Galacturonate + 13.3333 H+ -> H2O + 10.8333 UDP + 5 Pectin | cytosol | - | GRMZM2G166940 or GRMZM2G036918 or GRMZM2G166940 or GRMZM2G143102 or GRMZM2G166940 or AC209664.3_FGP002 or GRMZM2G166940 or GRMZM2G078890 or GRMZM2G166940 or GRMZM2G045467 or GRMZM2G166940 or GRMZM2G113506 or GRMZM2G166940 or GRMZM2G028885 or GRMZM2G166940 or GRMZM2G386971 or GRMZM2G166940 or GRMZM2G017894 or GRMZM2G166940 or GRMZM2G151015 or GRMZM2G166940 or GRMZM2G076276 or GRMZM2G166940 or GRMZM2G028501 or GRMZM2G166940 or GRMZM2G130046 or GRMZM2G166940 or GRMZM2G391000 or GRMZM2G166940 or GRMZM2G098434 or GRMZM2G166940 or GRMZM2G015923 or GRMZM2G166940 or GRMZM2G014770 or GRMZM2G166940 or GRMZM2G063519 or GRMZM2G166940 or GRMZM2G048008 or GRMZM2G166940 or GRMZM2G379577 or GRMZM2G166940 or GRMZM2G005103 or GRMZM2G166940 or GRMZM2G135195 or GRMZM2G166940 or GRMZM2G107854 or GRMZM2G166940 or GRMZM2G008501 or GRMZM2G166940 or AC177908.3_FGP002 or GRMZM2G166940 or GRMZM5G832908 or GRMZM2G166940 or GRMZM2G147145 or GRMZM2G036918 or GRMZM2G143102 or GRMZM2G036918 or AC209664.3_FGP002 or GRMZM2G036918 or GRMZM2G078890 or GRMZM2G036918 or GRMZM2G045467 or GRMZM2G036918 or GRMZM2G113506 or GRMZM2G036918 or GRMZM2G028885 or GRMZM2G036918 or GRMZM2G386971 or GRMZM2G036918 or GRMZM2G017894 or GRMZM2G036918 or GRMZM2G151015 or GRMZM2G036918 or GRMZM2G076276 or GRMZM2G036918 or GRMZM2G028501 or GRMZM2G036918 or GRMZM2G130046 or GRMZM2G036918 or GRMZM2G391000 or GRMZM2G036918 or GRMZM2G098434 or GRMZM2G036918 or GRMZM2G015923 or GRMZM2G036918 or GRMZM2G014770 or GRMZM2G036918 or GRMZM2G063519 or GRMZM2G036918 or GRMZM2G048008 or GRMZM2G036918 or GRMZM2G379577 or GRMZM2G036918 or GRMZM2G005103 or GRMZM2G036918 or GRMZM2G135195 or GRMZM2G036918 or GRMZM2G107854 or GRMZM2G036918 or GRMZM2G008501 or GRMZM2G036918 or AC177908.3_FGP002 or GRMZM2G036918 or GRMZM5G832908 or GRMZM2G036918 or GRMZM2G147145 or GRMZM2G143102 or AC209664.3_FGP002 or GRMZM2G143102 or GRMZM2G078890 or GRMZM2G143102 or GRMZM2G045467 or GRMZM2G143102 or GRMZM2G113506 or GRMZM2G143102 or GRMZM2G028885 or GRMZM2G143102 or GRMZM2G386971 or GRMZM2G143102 or GRMZM2G017894 or GRMZM2G143102 or GRMZM2G151015 or GRMZM2G143102 or GRMZM2G076276 or GRMZM2G143102 or GRMZM2G028501 or GRMZM2G143102 or GRMZM2G130046 or GRMZM2G143102 or GRMZM2G391000 or GRMZM2G143102 or GRMZM2G098434 or GRMZM2G143102 or GRMZM2G015923 or GRMZM2G143102 or GRMZM2G014770 or GRMZM2G143102 or GRMZM2G063519 or GRMZM2G143102 or GRMZM2G048008 or GRMZM2G143102 or GRMZM2G379577 or GRMZM2G143102 or GRMZM2G005103 or GRMZM2G143102 or GRMZM2G135195 or GRMZM2G143102 or GRMZM2G107854 or GRMZM2G143102 or GRMZM2G008501 or GRMZM2G143102 or AC177908.3_FGP002 or GRMZM2G143102 or GRMZM5G832908 or GRMZM2G143102 or GRMZM2G147145 or AC209664.3_FGP002 or GRMZM2G078890 or AC209664.3_FGP002 or GRMZM2G045467 or AC209664.3_FGP002 or GRMZM2G113506 or AC209664.3_FGP002 or GRMZM2G028885 or AC209664.3_FGP002 or GRMZM2G386971 or AC209664.3_FGP002 or GRMZM2G017894 or AC209664.3_FGP002 or GRMZM2G151015 or AC209664.3_FGP002 or GRMZM2G076276 or AC209664.3_FGP002 or GRMZM2G028501 or AC209664.3_FGP002 or GRMZM2G130046 or AC209664.3_FGP002 or GRMZM2G391000 or AC209664.3_FGP002 or GRMZM2G098434 or AC209664.3_FGP002 or GRMZM2G015923 or AC209664.3_FGP002 or GRMZM2G014770 or AC209664.3_FGP002 or GRMZM2G063519 or AC209664.3_FGP002 or GRMZM2G048008 or AC209664.3_FGP002 or GRMZM2G379577 or AC209664.3_FGP002 or GRMZM2G005103 or AC209664.3_FGP002 or GRMZM2G135195 or AC209664.3_FGP002 or GRMZM2G107854 or AC209664.3_FGP002 or GRMZM2G008501 or AC209664.3_FGP002 or AC177908.3_FGP002 or AC209664.3_FGP002 or GRMZM5G832908 or AC209664.3_FGP002 or GRMZM2G147145 or GRMZM2G078890 or GRMZM2G045467 or GRMZM2G078890 or GRMZM2G113506 or GRMZM2G078890 or GRMZM2G028885 or GRMZM2G078890 or GRMZM2G386971 or GRMZM2G078890 or GRMZM2G017894 or GRMZM2G078890 or GRMZM2G151015 or GRMZM2G078890 or GRMZM2G076276 or GRMZM2G078890 or GRMZM2G028501 or GRMZM2G078890 or GRMZM2G130046 or GRMZM2G078890 or GRMZM2G391000 or GRMZM2G078890 or GRMZM2G098434 or GRMZM2G078890 or GRMZM2G015923 or GRMZM2G078890 or GRMZM2G014770 or GRMZM2G078890 or GRMZM2G063519 or GRMZM2G078890 or GRMZM2G048008 or GRMZM2G078890 or GRMZM2G379577 or GRMZM2G078890 or GRMZM2G005103 or GRMZM2G078890 or GRMZM2G135195 or GRMZM2G078890 or GRMZM2G107854 or GRMZM2G078890 or GRMZM2G008501 or GRMZM2G078890 or AC177908.3_FGP002 or GRMZM2G078890 or GRMZM5G832908 or GRMZM2G078890 or GRMZM2G147145 or GRMZM2G045467 or GRMZM2G113506 or GRMZM2G045467 or GRMZM2G028885 or GRMZM2G045467 or GRMZM2G386971 or GRMZM2G045467 or GRMZM2G017894 or GRMZM2G045467 or GRMZM2G151015 or GRMZM2G045467 or GRMZM2G076276 or GRMZM2G045467 or GRMZM2G028501 or GRMZM2G045467 or GRMZM2G130046 or GRMZM2G045467 or GRMZM2G391000 or GRMZM2G045467 or GRMZM2G098434 or GRMZM2G045467 or GRMZM2G015923 or GRMZM2G045467 or GRMZM2G014770 or GRMZM2G045467 or GRMZM2G063519 or GRMZM2G045467 or GRMZM2G048008 or GRMZM2G045467 or GRMZM2G379577 or GRMZM2G045467 or GRMZM2G005103 or GRMZM2G045467 or GRMZM2G135195 or GRMZM2G045467 or GRMZM2G107854 or GRMZM2G045467 or GRMZM2G008501 or GRMZM2G045467 or AC177908.3_FGP002 or GRMZM2G045467 or GRMZM5G832908 or GRMZM2G045467 or GRMZM2G147145 or GRMZM2G113506 or GRMZM2G028885 or GRMZM2G113506 or GRMZM2G386971 or GRMZM2G113506 or GRMZM2G017894 or GRMZM2G113506 or GRMZM2G151015 or GRMZM2G113506 or GRMZM2G076276 or GRMZM2G113506 or GRMZM2G028501 or GRMZM2G113506 or GRMZM2G130046 or GRMZM2G113506 or GRMZM2G391000 or GRMZM2G113506 or GRMZM2G098434 or GRMZM2G113506 or GRMZM2G015923 or GRMZM2G113506 or GRMZM2G014770 or GRMZM2G113506 or GRMZM2G063519 or GRMZM2G113506 or GRMZM2G048008 or GRMZM2G113506 or GRMZM2G379577 or GRMZM2G113506 or GRMZM2G005103 or GRMZM2G113506 or GRMZM2G135195 or GRMZM2G113506 or GRMZM2G107854 or GRMZM2G113506 or GRMZM2G008501 or GRMZM2G113506 or AC177908.3_FGP002 or GRMZM2G113506 or GRMZM5G832908 or GRMZM2G113506 or GRMZM2G147145 or GRMZM2G028885 or GRMZM2G386971 or GRMZM2G028885 or GRMZM2G017894 or GRMZM2G028885 or GRMZM2G151015 or GRMZM2G028885 or GRMZM2G076276 or GRMZM2G028885 or GRMZM2G028501 or GRMZM2G028885 or GRMZM2G130046 or GRMZM2G028885 or GRMZM2G391000 or GRMZM2G028885 or GRMZM2G098434 or GRMZM2G028885 or GRMZM2G015923 or GRMZM2G028885 or GRMZM2G014770 or GRMZM2G028885 or GRMZM2G063519 or GRMZM2G028885 or GRMZM2G048008 or GRMZM2G028885 or GRMZM2G379577 or GRMZM2G028885 or GRMZM2G005103 or GRMZM2G028885 or GRMZM2G135195 or GRMZM2G028885 or GRMZM2G107854 or GRMZM2G028885 or GRMZM2G008501 or GRMZM2G028885 or AC177908.3_FGP002 or GRMZM2G028885 or GRMZM5G832908 or GRMZM2G028885 or GRMZM2G147145 or GRMZM2G386971 or GRMZM2G017894 or GRMZM2G386971 or GRMZM2G151015 or GRMZM2G386971 or GRMZM2G076276 or GRMZM2G386971 or GRMZM2G028501 or GRMZM2G386971 or GRMZM2G130046 or GRMZM2G386971 or GRMZM2G391000 or GRMZM2G386971 or GRMZM2G098434 or GRMZM2G386971 or GRMZM2G015923 or GRMZM2G386971 or GRMZM2G014770 or GRMZM2G386971 or GRMZM2G063519 or GRMZM2G386971 or GRMZM2G048008 or GRMZM2G386971 or GRMZM2G379577 or GRMZM2G386971 or GRMZM2G005103 or GRMZM2G386971 or GRMZM2G135195 or GRMZM2G386971 or GRMZM2G107854 or GRMZM2G386971 or GRMZM2G008501 or GRMZM2G386971 or AC177908.3_FGP002 or GRMZM2G386971 or GRMZM5G832908 or GRMZM2G386971 or GRMZM2G147145 or GRMZM2G017894 or GRMZM2G151015 or GRMZM2G017894 or GRMZM2G076276 or GRMZM2G017894 or GRMZM2G028501 or GRMZM2G017894 or GRMZM2G130046 or GRMZM2G017894 or GRMZM2G391000 or GRMZM2G017894 or GRMZM2G098434 or GRMZM2G017894 or GRMZM2G015923 or GRMZM2G017894 or GRMZM2G014770 or GRMZM2G017894 or GRMZM2G063519 or GRMZM2G017894 or GRMZM2G048008 or GRMZM2G017894 or GRMZM2G379577 or GRMZM2G017894 or GRMZM2G005103 or GRMZM2G017894 or GRMZM2G135195 or GRMZM2G017894 or GRMZM2G107854 or GRMZM2G017894 or GRMZM2G008501 or GRMZM2G017894 or AC177908.3_FGP002 or GRMZM2G017894 or GRMZM5G832908 or GRMZM2G017894 or GRMZM2G147145 or GRMZM2G151015 or GRMZM2G076276 or GRMZM2G151015 or GRMZM2G028501 or GRMZM2G151015 or GRMZM2G130046 or GRMZM2G151015 or GRMZM2G391000 or GRMZM2G151015 or GRMZM2G098434 or GRMZM2G151015 or GRMZM2G015923 or GRMZM2G151015 or GRMZM2G014770 or GRMZM2G151015 or GRMZM2G063519 or GRMZM2G151015 or GRMZM2G048008 or GRMZM2G151015 or GRMZM2G379577 or GRMZM2G151015 or GRMZM2G005103 or GRMZM2G151015 or GRMZM2G135195 or GRMZM2G151015 or GRMZM2G107854 or GRMZM2G151015 or GRMZM2G008501 or GRMZM2G151015 or AC177908.3_FGP002 or GRMZM2G151015 or GRMZM5G832908 or GRMZM2G151015 or GRMZM2G147145 or GRMZM2G076276 or GRMZM2G028501 or GRMZM2G076276 or GRMZM2G130046 or GRMZM2G076276 or GRMZM2G391000 or GRMZM2G076276 or GRMZM2G098434 or GRMZM2G076276 or GRMZM2G015923 or GRMZM2G076276 or GRMZM2G014770 or GRMZM2G076276 or GRMZM2G063519 or GRMZM2G076276 or GRMZM2G048008 or GRMZM2G076276 or GRMZM2G379577 or GRMZM2G076276 or GRMZM2G005103 or GRMZM2G076276 or GRMZM2G135195 or GRMZM2G076276 or GRMZM2G107854 or GRMZM2G076276 or GRMZM2G008501 or GRMZM2G076276 or AC177908.3_FGP002 or GRMZM2G076276 or GRMZM5G832908 or GRMZM2G076276 or GRMZM2G147145 or GRMZM2G028501 or GRMZM2G130046 or GRMZM2G028501 or GRMZM2G391000 or GRMZM2G028501 or GRMZM2G098434 or GRMZM2G028501 or GRMZM2G015923 or GRMZM2G028501 or GRMZM2G014770 or GRMZM2G028501 or GRMZM2G063519 or GRMZM2G028501 or GRMZM2G048008 or GRMZM2G028501 or GRMZM2G379577 or GRMZM2G028501 or GRMZM2G005103 or GRMZM2G028501 or GRMZM2G135195 or GRMZM2G028501 or GRMZM2G107854 or GRMZM2G028501 or GRMZM2G008501 or GRMZM2G028501 or AC177908.3_FGP002 or GRMZM2G028501 or GRMZM5G832908 or GRMZM2G028501 or GRMZM2G147145 or GRMZM2G130046 or GRMZM2G391000 or GRMZM2G130046 or GRMZM2G098434 or GRMZM2G130046 or GRMZM2G015923 or GRMZM2G130046 or GRMZM2G014770 or GRMZM2G130046 or GRMZM2G063519 or GRMZM2G130046 or GRMZM2G048008 or GRMZM2G130046 or GRMZM2G379577 or GRMZM2G130046 or GRMZM2G005103 or GRMZM2G130046 or GRMZM2G135195 or GRMZM2G130046 or GRMZM2G107854 or GRMZM2G130046 or GRMZM2G008501 or GRMZM2G130046 or AC177908.3_FGP002 or GRMZM2G130046 or GRMZM5G832908 or GRMZM2G130046 or GRMZM2G147145 or GRMZM2G391000 or GRMZM2G098434 or GRMZM2G391000 or GRMZM2G015923 or GRMZM2G391000 or GRMZM2G014770 or GRMZM2G391000 or GRMZM2G063519 or GRMZM2G391000 or GRMZM2G048008 or GRMZM2G391000 or GRMZM2G379577 or GRMZM2G391000 or GRMZM2G005103 or GRMZM2G391000 or GRMZM2G135195 or GRMZM2G391000 or GRMZM2G107854 or GRMZM2G391000 or GRMZM2G008501 or GRMZM2G391000 or AC177908.3_FGP002 or GRMZM2G391000 or GRMZM5G832908 or GRMZM2G391000 or GRMZM2G147145 or GRMZM2G098434 or GRMZM2G015923 or GRMZM2G098434 or GRMZM2G014770 or GRMZM2G098434 or GRMZM2G063519 or GRMZM2G098434 or GRMZM2G048008 or GRMZM2G098434 or GRMZM2G379577 or GRMZM2G098434 or GRMZM2G005103 or GRMZM2G098434 or GRMZM2G135195 or GRMZM2G098434 or GRMZM2G107854 or GRMZM2G098434 or GRMZM2G008501 or GRMZM2G098434 or AC177908.3_FGP002 or GRMZM2G098434 or GRMZM5G832908 or GRMZM2G098434 or GRMZM2G147145 or GRMZM2G015923 or GRMZM2G014770 or GRMZM2G015923 or GRMZM2G063519 or GRMZM2G015923 or GRMZM2G048008 or GRMZM2G015923 or GRMZM2G379577 or GRMZM2G015923 or GRMZM2G005103 or GRMZM2G015923 or GRMZM2G135195 or GRMZM2G015923 or GRMZM2G107854 or GRMZM2G015923 or GRMZM2G008501 or GRMZM2G015923 or AC177908.3_FGP002 or GRMZM2G015923 or GRMZM5G832908 or GRMZM2G015923 or GRMZM2G147145 or GRMZM2G014770 or GRMZM2G063519 or GRMZM2G014770 or GRMZM2G048008 or GRMZM2G014770 or GRMZM2G379577 or GRMZM2G014770 or GRMZM2G005103 or GRMZM2G014770 or GRMZM2G135195 or GRMZM2G014770 or GRMZM2G107854 or GRMZM2G014770 or GRMZM2G008501 or GRMZM2G014770 or AC177908.3_FGP002 or GRMZM2G014770 or GRMZM5G832908 or GRMZM2G014770 or GRMZM2G147145 or GRMZM2G063519 or GRMZM2G048008 or GRMZM2G063519 or GRMZM2G379577 or GRMZM2G063519 or GRMZM2G005103 or GRMZM2G063519 or GRMZM2G135195 or GRMZM2G063519 or GRMZM2G107854 or GRMZM2G063519 or GRMZM2G008501 or GRMZM2G063519 or AC177908.3_FGP002 or GRMZM2G063519 or GRMZM5G832908 or GRMZM2G063519 or GRMZM2G147145 or GRMZM2G048008 or GRMZM2G379577 or GRMZM2G048008 or GRMZM2G005103 or GRMZM2G048008 or GRMZM2G135195 or GRMZM2G048008 or GRMZM2G107854 or GRMZM2G048008 or GRMZM2G008501 or GRMZM2G048008 or AC177908.3_FGP002 or GRMZM2G048008 or GRMZM5G832908 or GRMZM2G048008 or GRMZM2G147145 or GRMZM2G379577 or GRMZM2G005103 or GRMZM2G379577 or GRMZM2G135195 or GRMZM2G379577 or GRMZM2G107854 or GRMZM2G379577 or GRMZM2G008501 or GRMZM2G379577 or AC177908.3_FGP002 or GRMZM2G379577 or GRMZM5G832908 or GRMZM2G379577 or GRMZM2G147145 or GRMZM2G005103 or GRMZM2G135195 or GRMZM2G005103 or GRMZM2G107854 or GRMZM2G005103 or GRMZM2G008501 or GRMZM2G005103 or AC177908.3_FGP002 or GRMZM2G005103 or GRMZM5G832908 or GRMZM2G005103 or GRMZM2G147145 or GRMZM2G135195 or GRMZM2G107854 or GRMZM2G135195 or GRMZM2G008501 or GRMZM2G135195 or AC177908.3_FGP002 or GRMZM2G135195 or GRMZM5G832908 or GRMZM2G135195 or GRMZM2G147145 or GRMZM2G107854 or GRMZM2G008501 or GRMZM2G107854 or AC177908.3_FGP002 or GRMZM2G107854 or GRMZM5G832908 or GRMZM2G107854 or GRMZM2G147145 or GRMZM2G008501 or AC177908.3_FGP002 or GRMZM2G008501 or GRMZM5G832908 or GRMZM2G008501 or GRMZM2G147145 or AC177908.3_FGP002 or GRMZM5G832908 or AC177908.3_FGP002 or GRMZM2G147145 or GRMZM5G832908 or GRMZM2G147145 | -
UDP-glucuronate 4-epimerase | UDP-Glucuronate -> UDP-D-Galacturonate | d | - | GRMZM2G170336 or GRMZM2G017678 or GRMZM2G163610 or AC212361.3_FG010 or AC206185.3_FG002 or AC212667.3_FG005 or GRMZM2G455306 or GRMZM2G429118 or GRMZM2G110558 or GRMZM2G052357 or GRMZM2G042179 or GRMZM2G161233 | -
UDP-D-galacturonate 1,4-alpha-poly-D-galacturonate 4-alpha-D-galacturonosyltransferase | 10.8333 UDP-D-Galacturonate + 13.3333 H+ -> H2O + 10.8333 UDP + 5 Pectin | d | - | GRMZM2G166940 or GRMZM2G036918 or GRMZM2G166940 or GRMZM2G143102 or GRMZM2G166940 or AC209664.3_FGP002 or GRMZM2G166940 or GRMZM2G078890 or GRMZM2G166940 or GRMZM2G045467 or GRMZM2G166940 or GRMZM2G113506 or GRMZM2G166940 or GRMZM2G028885 or GRMZM2G166940 or GRMZM2G386971 or GRMZM2G166940 or GRMZM2G017894 or GRMZM2G166940 or GRMZM2G151015 or GRMZM2G166940 or GRMZM2G076276 or GRMZM2G166940 or GRMZM2G028501 or GRMZM2G166940 or GRMZM2G130046 or GRMZM2G166940 or GRMZM2G391000 or GRMZM2G166940 or GRMZM2G098434 or GRMZM2G166940 or GRMZM2G015923 or GRMZM2G166940 or GRMZM2G014770 or GRMZM2G166940 or GRMZM2G063519 or GRMZM2G166940 or GRMZM2G048008 or GRMZM2G166940 or GRMZM2G379577 or GRMZM2G166940 or GRMZM2G005103 or GRMZM2G166940 or GRMZM2G135195 or GRMZM2G166940 or GRMZM2G107854 or GRMZM2G166940 or GRMZM2G008501 or GRMZM2G166940 or AC177908.3_FGP002 or GRMZM2G166940 or GRMZM5G832908 or GRMZM2G166940 or GRMZM2G147145 or GRMZM2G036918 or GRMZM2G143102 or GRMZM2G036918 or AC209664.3_FGP002 or GRMZM2G036918 or GRMZM2G078890 or GRMZM2G036918 or GRMZM2G045467 or GRMZM2G036918 or GRMZM2G113506 or GRMZM2G036918 or GRMZM2G028885 or GRMZM2G036918 or GRMZM2G386971 or GRMZM2G036918 or GRMZM2G017894 or GRMZM2G036918 or GRMZM2G151015 or GRMZM2G036918 or GRMZM2G076276 or GRMZM2G036918 or GRMZM2G028501 or GRMZM2G036918 or GRMZM2G130046 or GRMZM2G036918 or GRMZM2G391000 or GRMZM2G036918 or GRMZM2G098434 or GRMZM2G036918 or GRMZM2G015923 or GRMZM2G036918 or GRMZM2G014770 or GRMZM2G036918 or GRMZM2G063519 or GRMZM2G036918 or GRMZM2G048008 or GRMZM2G036918 or GRMZM2G379577 or GRMZM2G036918 or GRMZM2G005103 or GRMZM2G036918 or GRMZM2G135195 or GRMZM2G036918 or GRMZM2G107854 or GRMZM2G036918 or GRMZM2G008501 or GRMZM2G036918 or AC177908.3_FGP002 or GRMZM2G036918 or GRMZM5G832908 or GRMZM2G036918 or GRMZM2G147145 or GRMZM2G143102 or AC209664.3_FGP002 or GRMZM2G143102 or GRMZM2G078890 or GRMZM2G143102 or GRMZM2G045467 or GRMZM2G143102 or GRMZM2G113506 or GRMZM2G143102 or GRMZM2G028885 or GRMZM2G143102 or GRMZM2G386971 or GRMZM2G143102 or GRMZM2G017894 or GRMZM2G143102 or GRMZM2G151015 or GRMZM2G143102 or GRMZM2G076276 or GRMZM2G143102 or GRMZM2G028501 or GRMZM2G143102 or GRMZM2G130046 or GRMZM2G143102 or GRMZM2G391000 or GRMZM2G143102 or GRMZM2G098434 or GRMZM2G143102 or GRMZM2G015923 or GRMZM2G143102 or GRMZM2G014770 or GRMZM2G143102 or GRMZM2G063519 or GRMZM2G143102 or GRMZM2G048008 or GRMZM2G143102 or GRMZM2G379577 or GRMZM2G143102 or GRMZM2G005103 or GRMZM2G143102 or GRMZM2G135195 or GRMZM2G143102 or GRMZM2G107854 or GRMZM2G143102 or GRMZM2G008501 or GRMZM2G143102 or AC177908.3_FGP002 or GRMZM2G143102 or GRMZM5G832908 or GRMZM2G143102 or GRMZM2G147145 or AC209664.3_FGP002 or GRMZM2G078890 or AC209664.3_FGP002 or GRMZM2G045467 or AC209664.3_FGP002 or GRMZM2G113506 or AC209664.3_FGP002 or GRMZM2G028885 or AC209664.3_FGP002 or GRMZM2G386971 or AC209664.3_FGP002 or GRMZM2G017894 or AC209664.3_FGP002 or GRMZM2G151015 or AC209664.3_FGP002 or GRMZM2G076276 or AC209664.3_FGP002 or GRMZM2G028501 or AC209664.3_FGP002 or GRMZM2G130046 or AC209664.3_FGP002 or GRMZM2G391000 or AC209664.3_FGP002 or GRMZM2G098434 or AC209664.3_FGP002 or GRMZM2G015923 or AC209664.3_FGP002 or GRMZM2G014770 or AC209664.3_FGP002 or GRMZM2G063519 or AC209664.3_FGP002 or GRMZM2G048008 or AC209664.3_FGP002 or GRMZM2G379577 or AC209664.3_FGP002 or GRMZM2G005103 or AC209664.3_FGP002 or GRMZM2G135195 or AC209664.3_FGP002 or GRMZM2G107854 or AC209664.3_FGP002 or GRMZM2G008501 or AC209664.3_FGP002 or AC177908.3_FGP002 or AC209664.3_FGP002 or GRMZM5G832908 or AC209664.3_FGP002 or GRMZM2G147145 or GRMZM2G078890 or GRMZM2G045467 or GRMZM2G078890 or GRMZM2G113506 or GRMZM2G078890 or GRMZM2G028885 or GRMZM2G078890 or GRMZM2G386971 or GRMZM2G078890 or GRMZM2G017894 or GRMZM2G078890 or GRMZM2G151015 or GRMZM2G078890 or GRMZM2G076276 or GRMZM2G078890 or GRMZM2G028501 or GRMZM2G078890 or GRMZM2G130046 or GRMZM2G078890 or GRMZM2G391000 or GRMZM2G078890 or GRMZM2G098434 or GRMZM2G078890 or GRMZM2G015923 or GRMZM2G078890 or GRMZM2G014770 or GRMZM2G078890 or GRMZM2G063519 or GRMZM2G078890 or GRMZM2G048008 or GRMZM2G078890 or GRMZM2G379577 or GRMZM2G078890 or GRMZM2G005103 or GRMZM2G078890 or GRMZM2G135195 or GRMZM2G078890 or GRMZM2G107854 or GRMZM2G078890 or GRMZM2G008501 or GRMZM2G078890 or AC177908.3_FGP002 or GRMZM2G078890 or GRMZM5G832908 or GRMZM2G078890 or GRMZM2G147145 or GRMZM2G045467 or GRMZM2G113506 or GRMZM2G045467 or GRMZM2G028885 or GRMZM2G045467 or GRMZM2G386971 or GRMZM2G045467 or GRMZM2G017894 or GRMZM2G045467 or GRMZM2G151015 or GRMZM2G045467 or GRMZM2G076276 or GRMZM2G045467 or GRMZM2G028501 or GRMZM2G045467 or GRMZM2G130046 or GRMZM2G045467 or GRMZM2G391000 or GRMZM2G045467 or GRMZM2G098434 or GRMZM2G045467 or GRMZM2G015923 or GRMZM2G045467 or GRMZM2G014770 or GRMZM2G045467 or GRMZM2G063519 or GRMZM2G045467 or GRMZM2G048008 or GRMZM2G045467 or GRMZM2G379577 or GRMZM2G045467 or GRMZM2G005103 or GRMZM2G045467 or GRMZM2G135195 or GRMZM2G045467 or GRMZM2G107854 or GRMZM2G045467 or GRMZM2G008501 or GRMZM2G045467 or AC177908.3_FGP002 or GRMZM2G045467 or GRMZM5G832908 or GRMZM2G045467 or GRMZM2G147145 or GRMZM2G113506 or GRMZM2G028885 or GRMZM2G113506 or GRMZM2G386971 or GRMZM2G113506 or GRMZM2G017894 or GRMZM2G113506 or GRMZM2G151015 or GRMZM2G113506 or GRMZM2G076276 or GRMZM2G113506 or GRMZM2G028501 or GRMZM2G113506 or GRMZM2G130046 or GRMZM2G113506 or GRMZM2G391000 or GRMZM2G113506 or GRMZM2G098434 or GRMZM2G113506 or GRMZM2G015923 or GRMZM2G113506 or GRMZM2G014770 or GRMZM2G113506 or GRMZM2G063519 or GRMZM2G113506 or GRMZM2G048008 or GRMZM2G113506 or GRMZM2G379577 or GRMZM2G113506 or GRMZM2G005103 or GRMZM2G113506 or GRMZM2G135195 or GRMZM2G113506 or GRMZM2G107854 or GRMZM2G113506 or GRMZM2G008501 or GRMZM2G113506 or AC177908.3_FGP002 or GRMZM2G113506 or GRMZM5G832908 or GRMZM2G113506 or GRMZM2G147145 or GRMZM2G028885 or GRMZM2G386971 or GRMZM2G028885 or GRMZM2G017894 or GRMZM2G028885 or GRMZM2G151015 or GRMZM2G028885 or GRMZM2G076276 or GRMZM2G028885 or GRMZM2G028501 or GRMZM2G028885 or GRMZM2G130046 or GRMZM2G028885 or GRMZM2G391000 or GRMZM2G028885 or GRMZM2G098434 or GRMZM2G028885 or GRMZM2G015923 or GRMZM2G028885 or GRMZM2G014770 or GRMZM2G028885 or GRMZM2G063519 or GRMZM2G028885 or GRMZM2G048008 or GRMZM2G028885 or GRMZM2G379577 or GRMZM2G028885 or GRMZM2G005103 or GRMZM2G028885 or GRMZM2G135195 or GRMZM2G028885 or GRMZM2G107854 or GRMZM2G028885 or GRMZM2G008501 or GRMZM2G028885 or AC177908.3_FGP002 or GRMZM2G028885 or GRMZM5G832908 or GRMZM2G028885 or GRMZM2G147145 or GRMZM2G386971 or GRMZM2G017894 or GRMZM2G386971 or GRMZM2G151015 or GRMZM2G386971 or GRMZM2G076276 or GRMZM2G386971 or GRMZM2G028501 or GRMZM2G386971 or GRMZM2G130046 or GRMZM2G386971 or GRMZM2G391000 or GRMZM2G386971 or GRMZM2G098434 or GRMZM2G386971 or GRMZM2G015923 or GRMZM2G386971 or GRMZM2G014770 or GRMZM2G386971 or GRMZM2G063519 or GRMZM2G386971 or GRMZM2G048008 or GRMZM2G386971 or GRMZM2G379577 or GRMZM2G386971 or GRMZM2G005103 or GRMZM2G386971 or GRMZM2G135195 or GRMZM2G386971 or GRMZM2G107854 or GRMZM2G386971 or GRMZM2G008501 or GRMZM2G386971 or AC177908.3_FGP002 or GRMZM2G386971 or GRMZM5G832908 or GRMZM2G386971 or GRMZM2G147145 or GRMZM2G017894 or GRMZM2G151015 or GRMZM2G017894 or GRMZM2G076276 or GRMZM2G017894 or GRMZM2G028501 or GRMZM2G017894 or GRMZM2G130046 or GRMZM2G017894 or GRMZM2G391000 or GRMZM2G017894 or GRMZM2G098434 or GRMZM2G017894 or GRMZM2G015923 or GRMZM2G017894 or GRMZM2G014770 or GRMZM2G017894 or GRMZM2G063519 or GRMZM2G017894 or GRMZM2G048008 or GRMZM2G017894 or GRMZM2G379577 or GRMZM2G017894 or GRMZM2G005103 or GRMZM2G017894 or GRMZM2G135195 or GRMZM2G017894 or GRMZM2G107854 or GRMZM2G017894 or GRMZM2G008501 or GRMZM2G017894 or AC177908.3_FGP002 or GRMZM2G017894 or GRMZM5G832908 or GRMZM2G017894 or GRMZM2G147145 or GRMZM2G151015 or GRMZM2G076276 or GRMZM2G151015 or GRMZM2G028501 or GRMZM2G151015 or GRMZM2G130046 or GRMZM2G151015 or GRMZM2G391000 or GRMZM2G151015 or GRMZM2G098434 or GRMZM2G151015 or GRMZM2G015923 or GRMZM2G151015 or GRMZM2G014770 or GRMZM2G151015 or GRMZM2G063519 or GRMZM2G151015 or GRMZM2G048008 or GRMZM2G151015 or GRMZM2G379577 or GRMZM2G151015 or GRMZM2G005103 or GRMZM2G151015 or GRMZM2G135195 or GRMZM2G151015 or GRMZM2G107854 or GRMZM2G151015 or GRMZM2G008501 or GRMZM2G151015 or AC177908.3_FGP002 or GRMZM2G151015 or GRMZM5G832908 or GRMZM2G151015 or GRMZM2G147145 or GRMZM2G076276 or GRMZM2G028501 or GRMZM2G076276 or GRMZM2G130046 or GRMZM2G076276 or GRMZM2G391000 or GRMZM2G076276 or GRMZM2G098434 or GRMZM2G076276 or GRMZM2G015923 or GRMZM2G076276 or GRMZM2G014770 or GRMZM2G076276 or GRMZM2G063519 or GRMZM2G076276 or GRMZM2G048008 or GRMZM2G076276 or GRMZM2G379577 or GRMZM2G076276 or GRMZM2G005103 or GRMZM2G076276 or GRMZM2G135195 or GRMZM2G076276 or GRMZM2G107854 or GRMZM2G076276 or GRMZM2G008501 or GRMZM2G076276 or AC177908.3_FGP002 or GRMZM2G076276 or GRMZM5G832908 or GRMZM2G076276 or GRMZM2G147145 or GRMZM2G028501 or GRMZM2G130046 or GRMZM2G028501 or GRMZM2G391000 or GRMZM2G028501 or GRMZM2G098434 or GRMZM2G028501 or GRMZM2G015923 or GRMZM2G028501 or GRMZM2G014770 or GRMZM2G028501 or GRMZM2G063519 or GRMZM2G028501 or GRMZM2G048008 or GRMZM2G028501 or GRMZM2G379577 or GRMZM2G028501 or GRMZM2G005103 or GRMZM2G028501 or GRMZM2G135195 or GRMZM2G028501 or GRMZM2G107854 or GRMZM2G028501 or GRMZM2G008501 or GRMZM2G028501 or AC177908.3_FGP002 or GRMZM2G028501 or GRMZM5G832908 or GRMZM2G028501 or GRMZM2G147145 or GRMZM2G130046 or GRMZM2G391000 or GRMZM2G130046 or GRMZM2G098434 or GRMZM2G130046 or GRMZM2G015923 or GRMZM2G130046 or GRMZM2G014770 or GRMZM2G130046 or GRMZM2G063519 or GRMZM2G130046 or GRMZM2G048008 or GRMZM2G130046 or GRMZM2G379577 or GRMZM2G130046 or GRMZM2G005103 or GRMZM2G130046 or GRMZM2G135195 or GRMZM2G130046 or GRMZM2G107854 or GRMZM2G130046 or GRMZM2G008501 or GRMZM2G130046 or AC177908.3_FGP002 or GRMZM2G130046 or GRMZM5G832908 or GRMZM2G130046 or GRMZM2G147145 or GRMZM2G391000 or GRMZM2G098434 or GRMZM2G391000 or GRMZM2G015923 or GRMZM2G391000 or GRMZM2G014770 or GRMZM2G391000 or GRMZM2G063519 or GRMZM2G391000 or GRMZM2G048008 or GRMZM2G391000 or GRMZM2G379577 or GRMZM2G391000 or GRMZM2G005103 or GRMZM2G391000 or GRMZM2G135195 or GRMZM2G391000 or GRMZM2G107854 or GRMZM2G391000 or GRMZM2G008501 or GRMZM2G391000 or AC177908.3_FGP002 or GRMZM2G391000 or GRMZM5G832908 or GRMZM2G391000 or GRMZM2G147145 or GRMZM2G098434 or GRMZM2G015923 or GRMZM2G098434 or GRMZM2G014770 or GRMZM2G098434 or GRMZM2G063519 or GRMZM2G098434 or GRMZM2G048008 or GRMZM2G098434 or GRMZM2G379577 or GRMZM2G098434 or GRMZM2G005103 or GRMZM2G098434 or GRMZM2G135195 or GRMZM2G098434 or GRMZM2G107854 or GRMZM2G098434 or GRMZM2G008501 or GRMZM2G098434 or AC177908.3_FGP002 or GRMZM2G098434 or GRMZM5G832908 or GRMZM2G098434 or GRMZM2G147145 or GRMZM2G015923 or GRMZM2G014770 or GRMZM2G015923 or GRMZM2G063519 or GRMZM2G015923 or GRMZM2G048008 or GRMZM2G015923 or GRMZM2G379577 or GRMZM2G015923 or GRMZM2G005103 or GRMZM2G015923 or GRMZM2G135195 or GRMZM2G015923 or GRMZM2G107854 or GRMZM2G015923 or GRMZM2G008501 or GRMZM2G015923 or AC177908.3_FGP002 or GRMZM2G015923 or GRMZM5G832908 or GRMZM2G015923 or GRMZM2G147145 or GRMZM2G014770 or GRMZM2G063519 or GRMZM2G014770 or GRMZM2G048008 or GRMZM2G014770 or GRMZM2G379577 or GRMZM2G014770 or GRMZM2G005103 or GRMZM2G014770 or GRMZM2G135195 or GRMZM2G014770 or GRMZM2G107854 or GRMZM2G014770 or GRMZM2G008501 or GRMZM2G014770 or AC177908.3_FGP002 or GRMZM2G014770 or GRMZM5G832908 or GRMZM2G014770 or GRMZM2G147145 or GRMZM2G063519 or GRMZM2G048008 or GRMZM2G063519 or GRMZM2G379577 or GRMZM2G063519 or GRMZM2G005103 or GRMZM2G063519 or GRMZM2G135195 or GRMZM2G063519 or GRMZM2G107854 or GRMZM2G063519 or GRMZM2G008501 or GRMZM2G063519 or AC177908.3_FGP002 or GRMZM2G063519 or GRMZM5G832908 or GRMZM2G063519 or GRMZM2G147145 or GRMZM2G048008 or GRMZM2G379577 or GRMZM2G048008 or GRMZM2G005103 or GRMZM2G048008 or GRMZM2G135195 or GRMZM2G048008 or GRMZM2G107854 or GRMZM2G048008 or GRMZM2G008501 or GRMZM2G048008 or AC177908.3_FGP002 or GRMZM2G048008 or GRMZM5G832908 or GRMZM2G048008 or GRMZM2G147145 or GRMZM2G379577 or GRMZM2G005103 or GRMZM2G379577 or GRMZM2G135195 or GRMZM2G379577 or GRMZM2G107854 or GRMZM2G379577 or GRMZM2G008501 or GRMZM2G379577 or AC177908.3_FGP002 or GRMZM2G379577 or GRMZM5G832908 or GRMZM2G379577 or GRMZM2G147145 or GRMZM2G005103 or GRMZM2G135195 or GRMZM2G005103 or GRMZM2G107854 or GRMZM2G005103 or GRMZM2G008501 or GRMZM2G005103 or AC177908.3_FGP002 or GRMZM2G005103 or GRMZM5G832908 or GRMZM2G005103 or GRMZM2G147145 or GRMZM2G135195 or GRMZM2G107854 or GRMZM2G135195 or GRMZM2G008501 or GRMZM2G135195 or AC177908.3_FGP002 or GRMZM2G135195 or GRMZM5G832908 or GRMZM2G135195 or GRMZM2G147145 or GRMZM2G107854 or GRMZM2G008501 or GRMZM2G107854 or AC177908.3_FGP002 or GRMZM2G107854 or GRMZM5G832908 or GRMZM2G107854 or GRMZM2G147145 or GRMZM2G008501 or AC177908.3_FGP002 or GRMZM2G008501 or GRMZM5G832908 or GRMZM2G008501 or GRMZM2G147145 or AC177908.3_FGP002 or GRMZM5G832908 or AC177908.3_FGP002 or GRMZM2G147145 or GRMZM5G832908 or GRMZM2G147145 | -

Subsystem: Starch and sucrose metabolism